One subsystem of SR (SysBioChalmers/EnzymeConstrained_humanModels), a genome-scale metabolic model of Homo sapiens: 1692 reactions and 317 genes (part 7 of 8).

reaction | equation | compartment | EC | gene rule | PMID
Thiamine Diphosphate Transport in via Anion Antiport, Mitochondria | 2 H2O [mitochondria] + thiamin-PP [cytosol] -> 2 H2O [cytosol] + thiamin-PP [mitochondria] | several | - | - | 12014993
Thiamine Triphosphate Transport in via Anion Antiport | 3 H2O [extracellular] + thiamin-PPP [cytosol] -> 3 H2O [cytosol] + thiamin-PPP [extracellular] | several | - | SLC19A1 | 10542220, 14770311
24 Trihydroxy Cholesterol Transport | cholest-5-ene-3beta,7alpha,24(S)-triol [cytosol] <-> cholest-5-ene-3beta,7alpha,24(S)-triol [extracellular] | several | 6.2.1.7 | - | -
Solute Carrier Family 27 (Fatty Acid Transporter), Member 5 Tcdb:4.C.1.1.5 Tcdb:4.C.1.1.8 | stearidonic acid [lysosome] -> stearidonic acid [endoplasmic reticulum] | several | - | SLC27A5 | 11023036, 12739169, 12856180, 12883891, 1554704, 18021224, 4553030, 793184, 8725559, 8781017
Phosphate Transport In/Out via Na+ Symporter | 1.5 Na+ [extracellular] + Pi [extracellular] <-> 1.5 Na+ [cytosol] + Pi [cytosol] | several | - | SLC20A1 or SLC20A2 | 12759754
Transport of Acetylcarnitine from Peroxisomes to Cytosol | O-acetylcarnitine [peroxisome] <-> O-acetylcarnitine [cytosol] | several | - | SLC25A20 | -
O-Acetylcarnintine Transport into Mitochondria via Diffusion | O-acetylcarnitine [cytosol] <-> O-acetylcarnitine [mitochondria] | several | 3.1.3.2 | SLC25A20 | 14598172, 977593
Transport of O-Acetylcarnitine | Na+ [cytosol] + O-acetylcarnitine [cytosol] <-> Na+ [extracellular] + O-acetylcarnitine [extracellular] | several | - | SLC22A5 | -
Transport of Dimethylnonanoylcarnitine from Peroxisomes to Cytosol | 4,8-dimethylnonanoylcarnitine [peroxisome] <-> 4,8-dimethylnonanoylcarnitine [cytosol] | several | - | SLC25A20 | -
Transport of Docosapentenoylcoa into Peroxisomes. | (4Z,7Z,10Z,13Z,16Z)-docosapentaenoyl-CoA [cytosol] + ATP [cytosol] + H2O [cytosol] -> (4Z,7Z,10Z,13Z,16Z)-docosapentaenoyl-CoA [peroxisome] + ADP [cytosol] + H+ [cytosol] + Pi [cytosol] | several | - | ABCD1 and ABCD2 | 18854420
HMR_2412 | (4Z,7Z,10Z,13Z,16Z)-docosapentaenoyl-CoA [cytosol] <-> (4Z,7Z,10Z,13Z,16Z)-docosapentaenoyl-CoA [peroxisome] | several | - | - | -
Transport of 13-Docosenoylcoa into Peroxisomes | ATP [cytosol] + H2O [cytosol] + 13-Docosenoyl Coenzyme A [cytosol] -> ADP [cytosol] + H+ [cytosol] + Pi [cytosol] + 13-Docosenoyl Coenzyme A [peroxisome] | several | - | ABCD1 and ABCD2 | 18854420
Transport of Behenoylcoa into Peroxisomes | ATP [cytosol] + docosanoyl-CoA [cytosol] + H2O [cytosol] -> ADP [cytosol] + docosanoyl-CoA [peroxisome] + H+ [cytosol] + Pi [cytosol] | several | - | ABCD1 and ABCD2 | 18854420
Transport of Nervonylcoa into Peroxisomes | (15Z)-tetracosenoyl-CoA [cytosol] + ATP [cytosol] + H2O [cytosol] -> (15Z)-tetracosenoyl-CoA [peroxisome] + ADP [cytosol] + H+ [cytosol] + Pi [cytosol] | several | - | ABCD1 and ABCD2 | 18854420
Transport of Pristanoylcoa from Cytosol to Peroxisomes. | ATP [cytosol] + H2O [cytosol] + Pristanoyl Coenzyme A [cytosol] -> ADP [cytosol] + H+ [cytosol] + Pi [cytosol] + Pristanoyl Coenzyme A [peroxisome] | several | - | ABCD3 | 11356164
Transport of Phytanoylcoa from Cytosol to Peroxisomes. | ATP [cytosol] + H2O [cytosol] + phytanoyl-CoA [cytosol] -> ADP [cytosol] + H+ [cytosol] + phytanoyl-CoA [peroxisome] + Pi [cytosol] | several | - | ABCD3 | 11356164
Transport of Stearoyl Coenzyme A from Cytosol to Peroxisomes | ATP [cytosol] + H2O [cytosol] + stearoyl-CoA [cytosol] -> ADP [cytosol] + H+ [cytosol] + Pi [cytosol] + stearoyl-CoA [peroxisome] | several | - | ABCD1 | -
Transport of Stearidonylcoa into Peroxisomes. | (6Z,9Z,12Z,15Z)-octadecatetraenoyl-CoA [cytosol] + ATP [cytosol] + H2O [cytosol] -> ADP [cytosol] + H+ [cytosol] + Pi [cytosol] + (6Z,9Z,12Z,15Z)-octadecatetraenoyl-CoA [peroxisome] | several | - | ABCD1 | -
Transport of L-Ascorbate by Svct1 Or Svct2 Transporter | ascorbate [extracellular] + ATP [cytosol] + H2O [cytosol] + 2 Na+ [extracellular] -> ADP [cytosol] + ascorbate [cytosol] + H+ [cytosol] + 2 Na+ [cytosol] + Pi [cytosol] | several | - | SLC23A2 | 18094143, 11396616, 17222174
Transport of Beta Alanine by Pat1 in Renal And Intestinal Cells | beta-alanine [extracellular] + H+ [extracellular] -> beta-alanine [cytosol] + H+ [cytosol] | several | - | SLC36A1 | 17123464, 18400692, 15345686, 18195088
Transport of L-Histidine by Hpt3 Or Hpt4 Peptide Transporters | H+ [lysosome] + histidine [lysosome] -> H+ [cytosol] + histidine [cytosol] | several | - | SLC15A4 | 16289537, 12905028, 17681807
Efflux of Alpha-Tocopherol into the Lyphatics in Chylomicrons | alpha-tocopherol [cytosol] + ATP [cytosol] + H2O [cytosol] -> ADP [cytosol] + alpha-tocopherol [extracellular] + H+ [cytosol] + Pi [cytosol] | several | - | ABCA1 | 15213020, 17320165
Acid Phosphatase (FMN), Extracellular | H2O + FMN -> Pi + riboflavin | extracellular | - | ACP1 | -
HMR_6505 | riboflavin [cytosol] <-> riboflavin [extracellular] | several | - | - | -
Transport of Ubiquinone into Mitochondria | ubiquinone [cytosol] <-> ubiquinone [mitochondria] | several | - | - | -
Transport of L-Kynurenine | kynurenine [extracellular] <-> kynurenine [cytosol] | several | - | SLC43A2 | -
Transport of Carnosine | carnosine [extracellular] <-> carnosine [cytosol] | several | - | - | -
Transport of Nicotinate D-Ribonucleotide | nicotinate ribonucleotide [extracellular] <-> nicotinate ribonucleotide [cytosol] | several | - | - | -
Phosphatidylglycerol Transport by ABCa3 | ATP [cytosol] + H2O [cytosol] + PG-CL pool [cytosol] -> ADP [cytosol] + H+ [cytosol] + Pi [cytosol] + PG-CL pool [extracellular] | several | - | ABCA3 | -
Secretion of Riboflavin | ATP [cytosol] + H2O [cytosol] + riboflavin [cytosol] -> ADP [cytosol] + H+ [cytosol] + Pi [cytosol] + riboflavin [extracellular] | several | - | SLC52A2 | 21854757, 20463145
Transport of O-Propanoylcarnitine | Na+ [cytosol] + O-propanoylcarnitine [cytosol] -> Na+ [extracellular] + O-propanoylcarnitine [extracellular] | several | - | SLC22A5 | -
Transport of 6Z,9Z-Octadecadienoylcarnitine | (6Z,9Z)-octadecadienoylcarnitine [cytosol] + Na+ [cytosol] -> Na+ [extracellular] + (6Z,9Z)-octadecadienoylcarnitine [extracellular] | several | - | SLC22A5 | -
Transport of L-Oleoylcarnitine | Na+ [cytosol] + octadecenoylcarnitine(5) [cytosol] -> Na+ [extracellular] + octadecenoylcarnitine(5) [extracellular] | several | - | SLC22A5 | -
Transport of O-Octadecanoyl-R-Carnitine | Na+ [cytosol] + stearoylcarnitine [cytosol] -> Na+ [extracellular] + stearoylcarnitine [extracellular] | several | - | SLC22A5 | -
Transport of L-Palmitoylcarnitine | L-palmitoylcarnitine [cytosol] + Na+ [cytosol] -> Na+ [extracellular] + L-palmitoylcarnitine [extracellular] | several | - | SLC22A5 | -
Transport of Palmitoleoyl-Carnitine | Na+ [cytosol] + palmitoleoyl-carnitine [cytosol] -> Na+ [extracellular] + palmitoleoyl-carnitine [extracellular] | several | - | SLC22A5 | -
Transport of Hippurate (Benzoylglycine), Extracellular | hippurate [cytosol] <-> hippurate [extracellular] | several | - | - | -
Transport of 5(S)-HPETE, Diffusion | 5(S)-HPETE [cytosol] <-> 5(S)-HPETE [extracellular] | several | 3.1.1.4 | - | -
Transport of 13(S)-HPODE, Diffusion | 13(S)-HPODE [cytosol] <-> 13(S)-HPODE [extracellular] | several | - | - | -
Transport of Homogentisate | homogentisate [cytosol] <-> homogentisate [extracellular] | several | - | - | -
Transport of Erythro-5-Hydroxy-L-Lysinium, Diffusion | L-hydroxylysine [cytosol] <-> L-hydroxylysine [extracellular] | several | - | - | -
Transport of Bile Acid, Sulfochenodeoxycholate, Active Transport | ATP [cytosol] + H2O [cytosol] + sulfochenodeoxycholate [cytosol] -> ADP [cytosol] + H+ [cytosol] + Pi [cytosol] + sulfochenodeoxycholate [extracellular] | several | - | ABCC2 or ABCC4 | 19498215
Transport of Trehalose, Reversible | trehalose [extracellular] <-> trehalose [cytosol] | several | - | - | 12065209
Transport of 1-Gamma-Linolenoyl-Cholesterol, Cholesterol-Ester (18:3, Delta 6, 9, 12) | 1-Gamma-Linolenoyl-Cholesterol, Cholesterol-Ester (18:3, Delta 6, 9, 12) [extracellular] <-> 1-Gamma-Linolenoyl-Cholesterol, Cholesterol-Ester (18:3, Delta 6, 9, 12) [cytosol] | several | - | - | -
Intracellular Transport of 1-Gamma-Linolenoyl-Cholesterol, Cholesterol-Ester (18:3, Delta 6, 9, 12) | 1-Gamma-Linolenoyl-Cholesterol, Cholesterol-Ester (18:3, Delta 6, 9, 12) [cytosol] <-> 1-Gamma-Linolenoyl-Cholesterol, Cholesterol-Ester (18:3, Delta 6, 9, 12) [lysosome] | several | - | - | -
Transport of 1-Gamma-Linolenoyl-Cholesterol, Cholesterol-Ester (18:2, Delta 9, 12) | 1-Linoleoyl-Cholesterol, Cholesterol-Ester (18:2, Delta 9, 12) [extracellular] <-> 1-Linoleoyl-Cholesterol, Cholesterol-Ester (18:2, Delta 9, 12) [cytosol] | several | - | - | -
Intracellular Transport of 1-Linoleoyl-Cholesterol, Cholesterol-Ester (18:2, Delta 9, 12) | 1-Linoleoyl-Cholesterol, Cholesterol-Ester (18:2, Delta 9, 12) [cytosol] <-> 1-Linoleoyl-Cholesterol, Cholesterol-Ester (18:2, Delta 9, 12) [lysosome] | several | - | - | -
Transport of 1-Vaccenoyl-Cholesterol, Cholesterol-Ester (18:1, Delta 11) | 1-Vaccenoyl-Cholesterol, Cholesterol-Ester (18:1, Delta 11) [extracellular] <-> 1-Vaccenoyl-Cholesterol, Cholesterol-Ester (18:1, Delta 11) [cytosol] | several | - | - | -
Intracellular Transport of 1-Vaccenoyl-Cholesterol, Cholesterol-Ester (18:1, Delta 11) | 1-Vaccenoyl-Cholesterol, Cholesterol-Ester (18:1, Delta 11) [cytosol] <-> 1-Vaccenoyl-Cholesterol, Cholesterol-Ester (18:1, Delta 11) [lysosome] | several | - | - | -
Transport of 1-Timnodnoyl-Cholesterol, Cholesterol-Ester (20:5, Delta 5, 8, 11, 14, 17) | 1-Timnodnoyl-Cholesterol, Cholesterol-Ester (20:5, Delta 5,8,11,14,17) [extracellular] <-> 1-Timnodnoyl-Cholesterol, Cholesterol-Ester (20:5, Delta 5,8,11,14,17) [cytosol] | several | - | - | -
Intracellular Transport of 1-Timnodnoyl-Cholesterol, Cholesterol-Ester (20:5, Delta 5, 8, 11, 14, 17) | 1-Timnodnoyl-Cholesterol, Cholesterol-Ester (20:5, Delta 5,8,11,14,17) [cytosol] <-> 1-Timnodnoyl-Cholesterol, Cholesterol-Ester (20:5, Delta 5,8,11,14,17) [lysosome] | several | - | - | -
Transport of Cholesteryl Arachidonate, Cholesterol-Ester (20:4, Delta 5, 8, 11, 14) | Cholesteryl Arachidonate, Cholesterol-Ester (20:4, Delta 5,8,11,14) [extracellular] <-> Cholesteryl Arachidonate, Cholesterol-Ester (20:4, Delta 5,8,11,14) [cytosol] | several | - | - | -
Intracellular Transport of Cholesteryl Arachidonate, Cholesterol-Ester (20:4, Delta 5, 8, 11, 14) | Cholesteryl Arachidonate, Cholesterol-Ester (20:4, Delta 5,8,11,14) [cytosol] <-> Cholesteryl Arachidonate, Cholesterol-Ester (20:4, Delta 5,8,11,14) [lysosome] | several | - | - | -
Transport of Cholesteryl Docosahexanoate, Cholesterol-Ester (22:6, Delta 4, 7, 10, 13, 16, 19) | Cholesteryl Docosahexanoate, Cholesterol-Ester (22:6, Delta 4,7,10,13,16,19) [extracellular] <-> Cholesteryl Docosahexanoate, Cholesterol-Ester (22:6, Delta 4,7,10,13,16,19) [cytosol] | several | - | - | -
Intracellular Transport of Cholesteryl Docosahexanoate, Cholesterol-Ester (22:6, Delta 4, 7, 10, 13, 16, 19) | Cholesteryl Docosahexanoate, Cholesterol-Ester (22:6, Delta 4,7,10,13,16,19) [cytosol] <-> Cholesteryl Docosahexanoate, Cholesterol-Ester (22:6, Delta 4,7,10,13,16,19) [lysosome] | several | - | - | -
Transport of Phosphorylase-Limit Dextrin | glycogenin G4G4 [cytosol] <-> glycogenin G4G4 [extracellular] | several | - | - | -
Transport of 3Alpha, 7Alpha, 12Alpha-Trihydroxy-5Beta-Cholestanoate, Sodium Symport | 3alpha,7alpha,12alpha-trihydroxy-5beta-cholestanate [cytosol] + Na+ [cytosol] <-> Na+ [extracellular] + 3alpha,7alpha,12alpha-trihydroxy-5beta-cholestanate [extracellular] | several | - | SLC10A1 | 19498215
Transport of Phenylpyruvate via Proton Symport | H+ [extracellular] + phenylpyruvate [extracellular] <-> H+ [cytosol] + phenylpyruvate [cytosol] | several | - | SLC16A7 or SLC16A3 or SLC16A1 | 4418160
Transport of Phenylpyruvate via Proton Symport, Mitochondrial | H+ [mitochondria] + phenylpyruvate [mitochondria] <-> H+ [cytosol] + phenylpyruvate [cytosol] | several | - | MPC1 and MPC2 | 22883228, 25748677
1-Alkyl 2-Acylglycerol 3-Phosphocholine Transport | 1-alkyl-2-lysoglycerol-3-phosphocholine [cytosol] + ATP [cytosol] + H2O [cytosol] -> 1-alkyl-2-lysoglycerol-3-phosphocholine [extracellular] + ADP [cytosol] + H+ [cytosol] + Pi [cytosol] | several | 3.6.3.44, 3.6.3.1 | ATP8B2 or ABCA1 | 9070263, 11355874, 25947375
Transport of 15-Hydroxy- (8Z, 11Z, 13E)-Eicosatrienoate, Active | ATP [cytosol] + H2O [cytosol] + 15(S)-HETrE [extracellular] -> 15(S)-HETrE [cytosol] + ADP [cytosol] + H+ [cytosol] + Pi [cytosol] | several | - | SLC27A5 or SLC27A1 or SLC27A2 or SLC27A3 or SLC27A4 | 16868315, 17901542, 17495600
Transport of 1-Alkyl 2-Acteylglycerol 3-Phosphocholine | 2-acetyl-1-alkyl-sn-glycero-3-phosphocholine [cytosol] + ATP [cytosol] + H2O [cytosol] -> 2-acetyl-1-alkyl-sn-glycero-3-phosphocholine [extracellular] + ADP [cytosol] + H+ [cytosol] + Pi [cytosol] | several | 3.6.3.44, 3.6.3.1 | ATP8B2 or ABCA1 | 9070263, 11355874, 25947375
Extracellular Transport of Digalactosylceramidesulfate, Active Transport | ATP [cytosol] + digalactosylceramidesulfate [cytosol] + H2O [cytosol] -> ADP [cytosol] + digalactosylceramidesulfate [extracellular] + H+ [cytosol] + Pi [cytosol] | several | 3.6.3.44 | ABCB1 or ABCC1 | -
Extracellular Transport of Sphingomyeline, Active Transport | ATP [cytosol] + H2O [cytosol] + SM pool [cytosol] -> ADP [cytosol] + H+ [cytosol] + Pi [cytosol] + SM pool [extracellular] | several | 3.6.3.44 | ABCB1 or ABCC1 | -
2-Hydroxyphenylacetate Proton Symport, Cytosol | 2-hydroxyphenylacetate [cytosol] + H+ [cytosol] <-> H+ [extracellular] + 2-hydroxyphenylacetate [extracellular] | several | 3.6.3.44 | SLC16A1 | 15686408
N (8)-Acetylspermidinium Transport, Cytosol | N8-acetylspermidine [cytosol] <-> N8-acetylspermidine [extracellular] | several | - | SLC22A1 | 23851697
Transport by Monocarboxylate Transporter-2 into Extracellular Space | H+ [extracellular] + 2-oxobutyrate [extracellular] <-> 2-oxobutyrate [cytosol] + H+ [cytosol] | several | - | SLC16A7 | 9786900
HMR_5348 | 2-oxobutyrate [cytosol] + H+ [cytosol] -> 2-oxobutyrate [mitochondria] + H+ [mitochondria] | several | - | SLC16A6 or SLC16A7 or SLC16A3 or SLC16A1 | 12107270, 12739169, 12829793, 17245649, 18375207, 8476015, 8557697, 9786900
HMR_5349 | 2-oxobutyrate [mitochondria] + H+ [inner mitochondria] -> 2-oxobutyrate [cytosol] + H+ [mitochondria] | several | - | SLC16A6 or SLC16A7 or SLC16A3 or SLC16A1 | 17603022, 6240978, 7876265
Transport in via Sodium Symport into Extracellular Space | Na+ [extracellular] + selenomethionine [extracellular] -> Na+ [cytosol] + selenomethionine [cytosol] | several | - | SLC38A1 or SLC38A2 or SLC22A5 | 2723818
Transport (ATP-Dependent) into Extracellular Space | 5(S)-HEPE [cytosol] + ATP [cytosol] + H2O [cytosol] -> ADP [cytosol] + H+ [cytosol] + Pi [cytosol] + 5(S)-HEPE [extracellular] | several | - | ABCC1 or ABCC4 | 18353444, 23945567
Transport (ATP-Dependent) into Extracellular Space | 5,15-DiHETE [cytosol] + ATP [cytosol] + H2O [cytosol] -> ADP [cytosol] + H+ [cytosol] + Pi [cytosol] + 5,15-DiHETE [extracellular] | several | 3.6.3.44 | ABCC1 or ABCC4 | 18353444, 23945567
Transport (ATP-Dependent) into Extracellular Space | 15-deoxy-prostaglandin J2 [cytosol] + ATP [cytosol] + H2O [cytosol] -> ADP [cytosol] + H+ [cytosol] + Pi [cytosol] + 15-deoxy-prostaglandin J2 [extracellular] | several | - | ABCC1 or ABCC4 | 12835412, 18353444
Transport (ATP-Dependent) into Extracellular Space | 11-dehydro-thromboxane B2 [cytosol] + ATP [cytosol] + H2O [cytosol] -> ADP [cytosol] + H+ [cytosol] + Pi [cytosol] + 11-dehydro-thromboxane B2 [extracellular] | several | 3.6.3.44 | ABCC1 or ABCC4 | 12835412, 18353444
Transport by Ent1/Ent2 into Extracellular Space | quinonoid dihydrobiopterin [extracellular] <-> quinonoid dihydrobiopterin [cytosol] | several | - | SLC29A1 | 20956085
Export Mediated by ATP Binding Cassette (ABC) Transporters | ATP [cytosol] + H2O [cytosol] + sphingosine-1-phosphate [cytosol] -> ADP [cytosol] + H+ [cytosol] + Pi [cytosol] + sphingosine-1-phosphate [extracellular] | several | 3.6.3.44 | ABCC1 or ABCA1 | -
Tyraminium Transport, Cytosol | tyramine [cytosol] <-> tyramine [extracellular] | several | 3.6.3.44 | SLC22A1 | 16722235
Facilitated Diffusion Through Uniport Octs Transporters into Extracellular Space | 1,3-diaminopropane [cytosol] <-> 1,3-diaminopropane [extracellular] | several | - | SLC22A1 | 23458604, 21128598
Uptake via Octn2 Transporter into Extracellular Space | Na+ [extracellular] + hexadecenoylcarnitine(9) [extracellular] -> hexadecenoylcarnitine(9) [cytosol] + Na+ [cytosol] | several | - | SLC1A5 or SLC22A5 | 9685390, 11306651
Transport As Vitamin D | calcitriol [extracellular] -> calcitriol [cytosol] | several | - | SCARB1 | -
HMR 2127 | calcitriol [cytosol] <-> calcitriol [mitochondria] | several | - | - | -
HMR_2141 | calcitriol + H+ + NADPH + O2 -> calcitetrol + H2O + NADP+ | mitochondria | 1.14.13.126 | CYP24A1 | -
Transport of 15(R)-HEPE, Endoplasmatic Reticulum, Active Transport | 15(R)-HEPE [endoplasmic reticulum] + ATP [endoplasmic reticulum] + H2O [endoplasmic reticulum] -> 15(R)-HEPE [cytosol] + ADP [endoplasmic reticulum] + H+ [endoplasmic reticulum] + Pi [endoplasmic reticulum] | several | - | - | 24653705, 9831619, 5555776, 23104810
Transport of 5Alpha-Androstane-3, 17-Dione, Endoplasmatic Reticulum | 5alpha-androstane-3,17-dione [endoplasmic reticulum] + ATP [cytosol] + H2O [cytosol] -> 5alpha-androstane-3,17-dione [cytosol] + ADP [cytosol] + H+ [cytosol] + Pi [cytosol] | several | - | - | 15290871
Assumed Passive Diffusion into Extracellular Space | aminoacetone [extracellular] <-> aminoacetone [cytosol] | several | - | - | -
Transport of Cocaine | cocaine [extracellular] <-> cocaine [cytosol] | several | - | - | -
Transport of Cocaine, Endoplasmic Reticulum | cocaine [cytosol] <-> cocaine [endoplasmic reticulum] | several | - | - | -
Dopamine 4-O-Glucuronide Transport | ATP [cytosol] + H2O [cytosol] + Dopamine-4-O-Glucuronide [cytosol] -> ADP [cytosol] + H+ [cytosol] + Pi [cytosol] + Dopamine-4-O-Glucuronide [extracellular] | several | 3.6.3.44 | ABCC1 | -
Dopamine 3-O-Glucuronide Transport | ATP [cytosol] + H2O [cytosol] + Dopamine-3-O-Glucuronide [cytosol] -> ADP [cytosol] + H+ [cytosol] + Pi [cytosol] + Dopamine-3-O-Glucuronide [extracellular] | several | 3.6.3.44 | ABCC1 | 8640791
Transport of 5-S-Glutathionyl-L-Dopa | 5-S-glutathionyl-L-dopa [cytosol] + ATP [cytosol] + H2O [cytosol] -> ADP [cytosol] + H+ [cytosol] + Pi [cytosol] + 5-S-glutathionyl-L-dopa [extracellular] | several | 3.6.3.44 | RALBP1 or ABCC1 | 9164836
Transport of 5-S-Glutathionyl-Dopamine | 5-S-glutathionyl-dopamine [cytosol] + ATP [cytosol] + H2O [cytosol] -> ADP [cytosol] + H+ [cytosol] + Pi [cytosol] + 5-S-glutathionyl-dopamine [extracellular] | several | 3.6.3.44 | RALBP1 or ABCC1 | -
Ganglioside Ga1 (Asialo Gm1) Endocytosis | GA1 [extracellular] -> GA1 [lysosome] | several | - | - | -
Lactosylceramide Endocytosis | Galactosyl Glucosyl Ceramide [extracellular] -> Galactosyl Glucosyl Ceramide [Golgi apparatus] | several | - | - | -
Ganglioside Gd3 Endocytosis | GD3 [extracellular] -> GD3 [Golgi apparatus] | several | - | - | -
Ganglioside Gm1 Endocytosis | Ganglioside Gm1 [extracellular] -> Ganglioside Gm1 [lysosome] | several | - | - | -
ADP/ATP Transporter, Golgi | ADP [Golgi apparatus] + ATP [cytosol] -> ADP [cytosol] + ATP [Golgi apparatus] | several | - | - | -
Transport of Gd1B | GD1b [cytosol] <-> GD1b [lysosome] | several | - | - | -
Transport of Gd3, Lysosomal | GD3 [lysosome] -> GD3 [cytosol] | several | - | - | -
Htmi | H+ [inner mitochondria] -> H+ [mitochondria] | several | - | SLC25A14 or UCP3 or UCP2 | -
HMR_10023 | biomass [cytosol] -> biomass [extracellular] | several | - | - | -
acyl-CoA pool transport (Cytosol to Peroxisome) | acyl-CoA pool [cytosol] <-> acyl-CoA pool [peroxisome] | several | - | - | -
CDP-diacylglycerol-CL pool transport(Cytosol to Mitochondria) | CDP-diacylglycerol-CL pool [cytosol] <-> CDP-diacylglycerol-CL pool [mitochondria] | several | - | - | -
phosphatidate-LD-PI pool transport(Cytosol to Mitochondria) | phosphatidate-LD-PI pool [cytosol] <-> phosphatidate-LD-PI pool [mitochondria] | several | - | - | -
protein transport (Cytosol to Endoplasmic reticulum) | [protein] [cytosol] <-> [protein] [endoplasmic reticulum] | several | - | - | -
HMR_4898 | O2 [cytosol] <-> O2 [mitochondria] | several | - | - | -
HMR_4874 | NH3 [cytosol] <-> NH3 [mitochondria] | several | - | - | 3888072
HMR_7914 | 10-formyl-THF-glu(5) [mitochondria] -> 10-formyl-THF-glu(5) [cytosol] | several | - | - | -
HMR_7927 | 10-formyl-THF [cytosol] <-> 10-formyl-THF [lysosome] | several | - | - | -
10-Formyltetrahydrofolate Mitochondrial Transport via Diffusion | 10-formyl-THF [cytosol] <-> 10-formyl-THF [mitochondria] | several | - | - | 11375437
HMR_4922 | CO2 [cytosol] <-> CO2 [mitochondria] | several | - | - | 3888072, 911815
HMR 3106 | acetyl-CoA [cytosol] <-> acetyl-CoA [peroxisome] | several | - | - | -
HMR_3947 | H2O2 [cytosol] <-> H2O2 [peroxisome] | several | - | - | -
HMR_4900 | O2 [cytosol] <-> O2 [peroxisome] | several | - | - | -
HMR_4969 | nicotinamide [cytosol] <-> nicotinamide [extracellular] | several | - | - | 17928533
HMR_6781 | 4-hydroxyphenylpyruvate [cytosol] + H+ [cytosol] <-> 4-hydroxyphenylpyruvate [mitochondria] + H+ [mitochondria] | several | - | - | -
HMR_4917 | CO2 [cytosol] <-> CO2 [endoplasmic reticulum] | several | - | - | 3888072, 911815
HMR_0025 | activation-ppara [nucleus] -> activation-ppara [cytosol] | several | - | TRIB3 or HMGCS1 or G0S2 or SLC27A1 or GLIPR1 or RGL1 or TIAM2 or PLIN2 or TXNRD1 | 12505311, 14999402, 19710929, 17604218, 16476485, 18288277, 16503871, 10529898, 11330046
HMR_0030 | activation-ppara [cytosol] -> activation-ppara [nucleus] | several | - | FAS or SREBF1 or SCD or PLTP or CBX1 or CPT1A or EHHADH or ACADM or SLC27A1 or FADS2 or PLIN2 or FADS1 or ACSL1 or CPT2 or ACOX1 or ABCA1 or PEX11A or SLC27A4 or ANGPTL4 or FASN or PNPLA2 or DGAT1 or ACACA | 12505311, 14999402, 19710929, 17604218, 16476485, 18288277, 16503871, 10529898, 11330046
HMR_0179 | decanoic acid [extracellular] <-> decanoic acid [cytosol] | several | - | SLC27A1 or SLC27A3 or FABP5 or SLC27A4 | 12856180, 12883891, 11023036, 1554704, 18021224, 4553030, 793184, 8725559, 8781017, 12739169
ATP-Binding Cassette (ABC) Tcdb:3.A.1.211.1 | ATP [cytosol] + decanoic acid [cytosol] + H2O [cytosol] -> ADP [cytosol] + decanoic acid [extracellular] + H+ [cytosol] + Pi [cytosol] | several | 1.3.1.27 | ABCA1 | 16858612
HMR 0191 | tridecylic acid [extracellular] -> tridecylic acid [cytosol] | several | - | SLC27A1 or SLC27A3 or FABP5 or SLC27A4 | -
HMR 0194 | ATP [cytosol] + H2O [cytosol] + tridecylic acid [cytosol] -> ADP [cytosol] + H+ [cytosol] + Pi [cytosol] + tridecylic acid [extracellular] | several | - | ABCA1 | -
HMR_0195 | myristic acid [extracellular] -> myristic acid [cytosol] | several | - | SLC27A1 or SLC27A3 or FABP5 or SLC27A4 | 12856180, 12883891, 11023036, 1554704, 18021224, 4553030, 793184, 8725559, 8781017, 12739169
HMR_0198 | ATP [cytosol] + H2O [cytosol] + myristic acid [cytosol] -> ADP [cytosol] + H+ [cytosol] + myristic acid [extracellular] + Pi [cytosol] | several | - | ABCA1 | 16858612
HMR 0208 | physeteric acid [extracellular] -> physeteric acid [cytosol] | several | - | SLC27A1 or SLC27A3 or FABP5 or SLC27A4 | -
HMR 0211 | ATP [cytosol] + H2O [cytosol] + physeteric acid [cytosol] -> ADP [cytosol] + H+ [cytosol] + physeteric acid [extracellular] + Pi [cytosol] | several | - | ABCA1 | -
HMR_0212 | pentadecylic acid [extracellular] -> pentadecylic acid [cytosol] | several | - | SLC27A1 or SLC27A3 or FABP5 or SLC27A4 | -
HMR 0215 | ATP [cytosol] + H2O [cytosol] + pentadecylic acid [cytosol] -> ADP [cytosol] + H+ [cytosol] + pentadecylic acid [extracellular] + Pi [cytosol] | several | - | ABCA1 | -
HMR_0216 | palmitate [extracellular] -> palmitate [cytosol] | several | - | SLC27A1 or SLC27A3 or FABP5 or SLC27A4 | 12883891, 12856180, 11023036, 1554704, 18021224, 4553030, 793184, 8725559, 8781017, 12739169
HMR_0224 | ATP [cytosol] + H2O [cytosol] + palmitate [cytosol] -> ADP [cytosol] + H+ [cytosol] + palmitate [extracellular] + Pi [cytosol] | several | - | ABCA1 | 16858612
HMR_8939 | Na+ [extracellular] + palmitate [extracellular] -> Na+ [cytosol] + palmitate [cytosol] | several | 6.2.1.- | SLC27A1 or SLC27A3 or SLC27A4 | -
ATP-Binding Cassette (ABC) Tcdb:3.A.1.203.3 | ATP [cytosol] + H2O [cytosol] + palmitate [cytosol] -> ADP [cytosol] + H+ [cytosol] + palmitate [peroxisome] + Pi [cytosol] | several | - | ABCD1 | 18619829
Transport of Hexadecanoate | ATP [cytosol] + CoA [cytosol] + palmitate [extracellular] -> AMP [cytosol] + palmitoyl-CoA [cytosol] + PPi [cytosol] | several | 6.2.1.3 | SLC27A4 | 10518211, 20086080, 12856180
HMR_3011 | ATP [cytosol] + H2O [cytosol] + palmitoyl-CoA [cytosol] -> ADP [cytosol] + H+ [cytosol] + palmitoyl-CoA [peroxisome] + Pi [cytosol] | several | - | IDH3G or ABCD1 or SSR4 or BCAP31 | 18619829
HMR_0225 | palmitolate [extracellular] -> palmitolate [cytosol] | several | - | SLC27A1 or SLC27A3 or FABP5 or SLC27A4 | 12856180, 12883891, 11023036, 1554704, 18021224, 4553030, 793184, 8725559, 8781017, 12739169
HMR_0231 | ATP [cytosol] + H2O [cytosol] + palmitolate [cytosol] -> ADP [cytosol] + H+ [cytosol] + palmitolate [extracellular] + Pi [cytosol] | several | - | ABCA1 | 16858612
Transport of Hexadecenoate (N-C16:1) via Carnitine Antiport, Mitochondrial | L-carnitine [mitochondria] + palmitolate [cytosol] <-> L-carnitine [cytosol] + palmitolate [mitochondria] | several | 2.7.1.91 | - | 22041191
HMR_8676 | L-carnitine [cytosol] <-> L-carnitine [extracellular] | several | - | SLC22A4 or SLC22A5 | -
HMR_8677 | L-carnitine [extracellular] + Na+ [extracellular] -> L-carnitine [cytosol] + Na+ [cytosol] | several | - | SLC22A15 or SLC22A5 | -
HMR_0158 | butyryl-CoA [mitochondria] + L-carnitine [cytosol] <-> butyryl-CoA [cytosol] + L-carnitine [mitochondria] | several | - | ELOVL5 or AGPAT4 or TAFAZZIN or LPCAT3 or LPGAT1 or MBOAT7 or ESCO1 or MBOAT2 or OXSM or AGPAT3 or SLC33A1 or ELOVL6 or ESCO2 or LPCAT4 or HYAL3 | 14598172, 6361812, 8132483
HMR_2590 | L-carnitine [cytosol] -> L-carnitine [mitochondria] | several | - | SLC25A20 or SLC22A5 | 10460205, 1296165, 16288981, 17466261, 2199597, 6219439, 6361812, 8353366
HMR_3026 | L-carnitine [cytosol] <-> L-carnitine [peroxisome] | several | - | SLC22A5 | 10460205, 1296165, 16288981, 17466261, 2199597, 6219439, 6361812, 8353366
Esterification of Butyrylcoa to Butyrylcarnitine for Transport | butyryl-CoA + L-carnitine <-> CoA + O-butanoylcarnitine | peroxisome | - | CROT | 11356164
Transport of Bytyrylcarnitine from Peroxisomes | O-butanoylcarnitine [peroxisome] <-> O-butanoylcarnitine [cytosol] | several | - | SLC25A20 | -
Transport of Bytyrylcarnitine into Mitochondrial Matrix | O-butanoylcarnitine [cytosol] <-> O-butanoylcarnitine [mitochondria] | several | - | SLC25A20 | -
Esterification of Of Hexanoylcoa for Transport into Cytosol | hexanoyl-CoA + L-carnitine <-> CoA + Hexanoyl Carnitine | peroxisome | - | CROT | -
Transport of Hexanoylcarnitine into Cytosol | Hexanoyl Carnitine [peroxisome] <-> Hexanoyl Carnitine [cytosol] | several | - | SLC25A20 | -
HMR_2777 | L-carnitine [cytosol] <-> L-carnitine [endoplasmic reticulum] | several | - | SLC22A5 | 10460205, 1296165, 16288981, 17466261, 2199597, 6219439, 6361812, 8353366
L-Carnitine Outward Transport (H+ Antiport) | H+ [extracellular] + L-carnitine [cytosol] -> H+ [cytosol] + L-carnitine [extracellular] | several | - | SLC22A4 | 12883891
HMR_0236 | margaric acid [extracellular] -> margaric acid [cytosol] | several | - | SLC27A1 or SLC27A3 or FABP5 or SLC27A4 | -
HMR 0239 | ATP [cytosol] + H2O [cytosol] + margaric acid [cytosol] -> ADP [cytosol] + H+ [cytosol] + margaric acid [extracellular] + Pi [cytosol] | several | - | ABCA1 | -
HMR_0248 | stearate [extracellular] -> stearate [cytosol] | several | - | SLC27A1 or SLC27A3 or FABP5 or SLC27A4 | 12883891, 12856180, 11023036, 1554704, 18021224, 4553030, 793184, 8725559, 8781017, 12739169
HMR 0253 | ATP [cytosol] + H2O [cytosol] + stearate [cytosol] -> ADP [cytosol] + H+ [cytosol] + Pi [cytosol] + stearate [extracellular] | several | - | ABCA1 | 16858612
HMR_8941 | Na+ [extracellular] + stearate [extracellular] -> Na+ [cytosol] + stearate [cytosol] | several | 6.2.1.- | SLC27A1 or SLC27A3 or SLC27A4 | -
HMR_0262 | oleate [extracellular] -> oleate [cytosol] | several | - | SLC27A1 or SLC27A3 or FABP5 or SLC27A4 | 12883891, 12856180, 11023036, 1554704, 18021224, 4553030, 793184, 8725559, 8781017, 12739169
HMR_0265 | ATP [cytosol] + H2O [cytosol] + oleate [cytosol] -> ADP [cytosol] + H+ [cytosol] + oleate [extracellular] + Pi [cytosol] | several | - | ABCA1 | 16858612
HMR_8940 | Na+ [extracellular] + oleate [extracellular] -> Na+ [cytosol] + oleate [cytosol] | several | 6.2.1.- | SLC27A1 or SLC27A3 or SLC27A4 | -
Uptake of Octadecenoate | ATP [cytosol] + CoA [cytosol] + oleate [extracellular] -> AMP [cytosol] + oleoyl-CoA [cytosol] + PPi [cytosol] | several | - | SLC27A4 | 10518211, 20086080, 12856180
HMR 0278 | nonadecylic acid [extracellular] -> nonadecylic acid [cytosol] | several | - | SLC27A1 or SLC27A3 or FABP5 or SLC27A4 | -
HMR 0281 | ATP [cytosol] + H2O [cytosol] + nonadecylic acid [cytosol] -> ADP [cytosol] + H+ [cytosol] + nonadecylic acid [extracellular] + Pi [cytosol] | several | - | ABCA1 | -
HMR 0304 | mead acid [extracellular] -> mead acid [cytosol] | several | - | SLC27A1 or SLC27A3 or FABP5 or SLC27A4 | -
HMR 0307 | ATP [cytosol] + H2O [cytosol] + mead acid [cytosol] -> ADP [cytosol] + H+ [cytosol] + mead acid [extracellular] + Pi [cytosol] | several | - | ABCA1 | -
HMR 0326 | tricosanoic acid [extracellular] -> tricosanoic acid [cytosol] | several | - | SLC27A1 or SLC27A3 or FABP5 or SLC27A4 | -
HMR 0329 | ATP [cytosol] + H2O [cytosol] + tricosanoic acid [cytosol] -> ADP [cytosol] + H+ [cytosol] + Pi [cytosol] + tricosanoic acid [extracellular] | several | - | ABCA1 | -
HMR_0336 | nervonic acid [extracellular] -> nervonic acid [cytosol] | several | - | SLC27A1 or SLC27A3 or FABP5 or SLC27A4 | -
HMR_0339 | ATP [cytosol] + H2O [cytosol] + nervonic acid [cytosol] -> ADP [cytosol] + H+ [cytosol] + nervonic acid [extracellular] + Pi [cytosol] | several | - | ABCA1 | -
HMR_8947 | Na+ [extracellular] + nervonic acid [extracellular] -> Na+ [cytosol] + nervonic acid [cytosol] | several | 6.2.1.- | SLC27A1 or SLC27A3 or SLC27A4 | -
Transport of 15-Tetracosenoate, Diffusion | ATP [cytosol] + H2O [cytosol] + nervonic acid [extracellular] -> ADP [cytosol] + H+ [cytosol] + nervonic acid [cytosol] + Pi [cytosol] | several | - | SLC27A5 or SLC27A1 or SLC27A2 or SLC27A3 or SLC27A4 | 16868315, 17901542, 17495600
HMR 0344 | ximenic acid [extracellular] -> ximenic acid [cytosol] | several | - | SLC27A1 or SLC27A3 or FABP5 or SLC27A4 | -
HMR 0347 | ATP [cytosol] + H2O [cytosol] + ximenic acid [cytosol] -> ADP [cytosol] + H+ [cytosol] + Pi [cytosol] + ximenic acid [extracellular] | several | - | ABCA1 | -
HMR_0348 | linolenate [extracellular] -> linolenate [cytosol] | several | - | SLC27A1 or SLC27A3 or FABP5 or SLC27A4 | 12883891, 12856180, 11023036, 1554704, 18021224, 4553030, 793184, 8725559, 8781017, 12739169
HMR_0351 | ATP [cytosol] + H2O [cytosol] + linolenate [cytosol] -> ADP [cytosol] + H+ [cytosol] + linolenate [extracellular] + Pi [cytosol] | several | - | ABCA1 | 16858612
HMR_0356 | omega-3-arachidonic acid [extracellular] -> omega-3-arachidonic acid [cytosol] | several | - | SLC27A1 or SLC27A3 or FABP5 or SLC27A4 | -
HMR 0359 | ATP [cytosol] + H2O [cytosol] + omega-3-arachidonic acid [cytosol] -> ADP [cytosol] + H+ [cytosol] + omega-3-arachidonic acid [extracellular] + Pi [cytosol] | several | - | ABCA1 | -
HMR_0444 | glycerol [cytosol] <-> glycerol [extracellular] | several | - | AQP3 | 9124577
Water And Glycerol Transport by Aqp | glycerol [extracellular] + H2O [extracellular] <-> glycerol [cytosol] + H2O [cytosol] | several | - | AQP3 | -
HMR_0446 | glycerol [cytosol] <-> glycerol [mitochondria] | several | - | - | 9124577
HMR_1911 | ATP [cytosol] + cholesterol [cytosol] + H2O [cytosol] -> ADP [cytosol] + cholesterol [extracellular] + H+ [cytosol] + Pi [cytosol] | several | - | ABCA1 | 12663868, 16622704, 17404808
HMR_1919 | cholesterol + PAPS -> cholesterol-sulfate + H+ + PAP | cytosol | 2.8.2.2 | SULT1A3 | -
HMR 7949 | cholesterol-sulfate [cytosol] <-> cholesterol-sulfate [endoplasmic reticulum] | several | - | - | -
HMR_4861 | inositol [cytosol] <-> inositol [extracellular] | several | - | SLC2A13 | 10785372, 1313850, 1992775, 3085711, 7822436, 8240303
HMR_8911 | inositol [extracellular] + Na+ [extracellular] -> inositol [cytosol] + Na+ [cytosol] | several | - | SLC5A3 | -
HMR_8912 | inositol [extracellular] + 2 Na+ [extracellular] -> inositol [cytosol] + 2 Na+ [cytosol] | several | - | SLC5A3 | -
HMR_9611 | H+ [extracellular] + inositol [extracellular] -> H+ [cytosol] + inositol [cytosol] | several | - | SLC2A13 | -
HMR_5989 | H+ [extracellular] + zinc [extracellular] -> H+ [cytosol] + zinc [cytosol] | several | - | SLC7A6 or SLC11A2 or SLC39A8 or SLC39A6 or SLC39A3 or SLC39A1 or SLC39A10 | 14530970
HMR_6370 | zinc [cytosol] -> zinc [extracellular] | several | - | SLC30A1 | 12748859
HMR_7629 | ATP [cytosol] + 2 Ca2+ [cytosol] + H2O [cytosol] -> ADP [cytosol] + 2 Ca2+ [extracellular] + H+ [cytosol] + Pi [cytosol] | several | 3.6.3.8 | ATP2C1 or ATP2B4 or ATP2B1 or ATP2A2 or ATP2A1 | -
Na+/Ca2+-NH4+ Antiport | Ca2+ [extracellular] + 4 Na+ [cytosol] + NH4+ [extracellular] <-> Ca2+ [cytosol] + 4 Na+ [extracellular] + NH4+ [cytosol] | several | - | SLC24A1 | 10484410, 10662833, 11294880, 12379639, 14770312, 9478004
HMR_7631 | Ca2+ [cytosol] + K+ [cytosol] + 4 Na+ [extracellular] -> Ca2+ [extracellular] + K+ [extracellular] + 4 Na+ [cytosol] | several | - | SLC24A1 | -
HMR_7632 | Ca2+ [cytosol] + 4 Na+ [extracellular] + NH3 [cytosol] -> Ca2+ [extracellular] + 4 Na+ [cytosol] + NH3 [extracellular] | several | - | SLC24A1 | -
Ca ATPase | ATP [cytosol] + Ca2+ [cytosol] + H2O [cytosol] -> ADP [cytosol] + Ca2+ [extracellular] + H+ [extracellular] + Pi [cytosol] | several | 3.6.3.6 | ATP2B4 or ATP2B1 | 7876199, 8396145
HMR_7639 | D-aspartate [extracellular] + H+ [extracellular] + K+ [cytosol] + 3 Na+ [extracellular] -> D-aspartate [cytosol] + H+ [cytosol] + K+ [extracellular] + 3 Na+ [cytosol] | several | - | SLC1A3 or SLC1A1 | -
D-Aspartate Transport, Extracellular | D-aspartate [cytosol] <-> D-aspartate [extracellular] | several | - | - | -
HMR_8077 | 3 HCO3- [cytosol] + Na+ [cytosol] -> 3 HCO3- [extracellular] + Na+ [extracellular] | several | - | SLC4A7 or SLC4A5 | -
HMR_8847 | dehydroepiandrosterone sulfate [extracellular] + HCO3- [cytosol] -> dehydroepiandrosterone sulfate [cytosol] + HCO3- [extracellular] | several | - | SLCO2B1 | -
HMR_8929 | D-proline [extracellular] + H+ [extracellular] -> D-proline [cytosol] + H+ [cytosol] | several | - | SLC36A1 | -
D-Proline Transport, Extracellular | D-proline [cytosol] <-> D-proline [extracellular] | several | - | - | -
HMR_5046 | cholesterol [lysosome] <-> cholesterol [mitochondria] | several | - | STARD3 | -
HMR_6332 | ATP [mitochondria] + dADP [cytosol] -> ATP [cytosol] + dADP [mitochondria] | several | - | SLC25A19 | 14598172
HMR_7804 | dADP [mitochondria] + dCDP [cytosol] <-> dADP [cytosol] + dCDP [mitochondria] | several | - | SLC25A19 | -
HMR_6335 | ADP [mitochondria] + dADP [cytosol] -> ADP [cytosol] + dADP [mitochondria] | several | - | SLC25A19 | 14598172
HMR_7806 | dADP [mitochondria] + dGDP [cytosol] <-> dADP [cytosol] + dGDP [mitochondria] | several | - | SLC25A19 | -
HMR_7812 | dADP [cytosol] + dUDP [mitochondria] <-> dADP [mitochondria] + dUDP [cytosol] | several | - | SLC25A19 | -
HMR_7820 | dADP [cytosol] + dTDP [mitochondria] <-> dADP [mitochondria] + dTDP [cytosol] | several | - | SLC25A19 | -
HMR_7831 | dADP [mitochondria] + dUTP [cytosol] -> dADP [cytosol] + dUTP [mitochondria] | several | - | SLC25A19 | -
HMR_7838 | dADP [mitochondria] + dTTP [cytosol] -> dADP [cytosol] + dTTP [mitochondria] | several | - | SLC25A19 | -
HMR_7844 | dADP [mitochondria] + dCTP [cytosol] -> dADP [cytosol] + dCTP [mitochondria] | several | - | SLC25A19 | -
HMR_7847 | dADP [mitochondria] + dGTP [cytosol] -> dADP [cytosol] + dGTP [mitochondria] | several | - | SLC25A19 | -
HMR_7854 | dADP [mitochondria] + dATP [cytosol] -> dADP [cytosol] + dATP [mitochondria] | several | - | SLC25A19 | -
HMR_7808 | dTDP [cytosol] + dUDP [mitochondria] <-> dTDP [mitochondria] + dUDP [cytosol] | several | - | SLC25A19 | -
HMR_7818 | dGDP [cytosol] + dTDP [mitochondria] <-> dGDP [mitochondria] + dTDP [cytosol] | several | - | SLC25A19 | -
HMR_7810 | dGDP [cytosol] + dUDP [mitochondria] <-> dGDP [mitochondria] + dUDP [cytosol] | several | - | SLC25A19 | -
HMR_7824 | dCDP [mitochondria] + dGDP [cytosol] <-> dCDP [cytosol] + dGDP [mitochondria] | several | - | SLC25A19 | -
HMR_7814 | dCDP [cytosol] + dUDP [mitochondria] <-> dCDP [mitochondria] + dUDP [cytosol] | several | - | SLC25A19 | -
HMR_7822 | dCDP [cytosol] + dTDP [mitochondria] <-> dCDP [mitochondria] + dTDP [cytosol] | several | - | SLC25A19 | -
HMR_7830 | dATP [cytosol] + dCDP [mitochondria] -> dATP [mitochondria] + dCDP [cytosol] | several | - | SLC25A19 | -
HMR_7825 | ADP [mitochondria] + dCDP [cytosol] -> ADP [cytosol] + dCDP [mitochondria] | several | - | SLC25A19 | -
HMR_7832 | dCDP [mitochondria] + dUTP [cytosol] -> dCDP [cytosol] + dUTP [mitochondria] | several | - | SLC25A19 | -
HMR_7826 | ATP [mitochondria] + dCDP [cytosol] -> ATP [cytosol] + dCDP [mitochondria] | several | - | SLC25A19 | -
HMR_7840 | dCDP [mitochondria] + dTTP [cytosol] -> dCDP [cytosol] + dTTP [mitochondria] | several | - | SLC25A19 | -

Subsystem: Transport reactions